1,2-dichlorobenzene degradation in Phenylobacterium zucineum
Subsystem of Phenylobacterium-zucineum (paromita98/RECONSTRUCTION-OF-GENOME-SCALE-METABOLIC-MODEL), a genome-scale metabolic model of Phenylobacterium zucineum. It holds 4 reactions and 1 gene.

1. rxn04646, EC 1.14.12.26
   H+ + O2 + NADH + Trichlorobenzene A → NAD + 3,4,6-Trichloro-cis-1,2-dihydroxycyclohexa-3,5-diene  (cytosol)
   Genes: NC_011144_1_211762_212964

2. rxn04671, EC 1.14.12.26
   H+ + O2 + NADH + Chlorobenzene → NAD + 3-Chloro-cis-1,2-dihydroxycyclohexa-3,5-diene  (cytosol)
   Genes: NC_011144_1_211762_212964

3. RXN-9853, EC 1.14.12.26
   H+ + O2 + NADH + 1,3-Dichlorobenzene → NAD + (1R,2S)-3,5-dichlorocyclohexa-3,5-diene-1,2-diol  (cytosol)
   Genes: NC_011144_1_211762_212964

4. RXN-9878, EC 1.14.12.26
   H+ + O2 + NADH + o-Dichlorobenzene → NAD + (1R,2S)-3,4-dichlorocyclohexa-3,5-diene-1,2-diol  (cytosol)
   Genes: NC_011144_1_211762_212964